Cardiolipin Biosynthesis CL(12:0/14:1(9Z)/22:1(9Z)/24:0) (PW006795)

Organism: Saccharomyces cerevisiae S288C
Source: YMDB

Proteins:
Probable 1-acyl-sn-glycerol-3-phosphate acyltransferase (SLC1, YDL052C, P33333); Glycerol-3-phosphate O-acyltransferase 1 (GPT1, YBL011W, P32784); Glycerol-3-phosphate O-acyltransferase 2 (GPT2, YKR067W, P36148); Lysophospholipid acyltransferase (ALE1, YOR175C, Q08548); CDP-diacylglycerol--glycerol-3-phosphate 3-phosphatidyltransferase (PGS1, YCL004W, P25578); Phosphatidate cytidylyltransferase (CDS1, YBR029C, P38221); Cardiolipin synthase (CRD1, YDL142C, Q07560); Lipase 5 (TGL5, YOR081C, Q12043); Lipase 4 (TGL4, YKR089C, P36165); Phosphatidylglycerophosphatase GEP4, mitochondrial (GEP4, YHR100C, P38812); Taz1p (N1NWI7); Cld1p (N1P9W4); Mitochondrial distribution and morphology protein 35 (MDM35, YKL053C-A, O60200); Mitochondrial distribution and morphology protein 10 (MDM10, YAL010C, P18409); Maintenance of mitochondrial morphology protein 1 (MMM1, YLL006W, P41800); Mitochondrial distribution and morphology protein 34 (MDM34, YGL219C, P53083); Phosphatidate cytidylyltransferase, mitochondrial (TAM41, YGR046W, P53230); Protein UPS1, mitochondrial (UPS1, YLR193C, Q05776); Lysophosphatidic acid:oleoyl-CoA acyltransferase 1 (LOA1, YPR139C, Q06508); Mitochondrial distribution and morphology protein 12 (MDM12, YOL009C, Q92328)

Metabolites:
Coenzyme A; Glycerol 3-phosphate; Pyrophosphate; LPA(16:0/0:0); Cytidine triphosphate; Palmityl-CoA; Dihydroxyacetone phosphate; Cytidine monophosphate; NADPH; NADP; hexadec-2-enoyl-CoA; palmitoyl-CoA; hydron; water; phosphate; PA(16:0/16:1(9Z)); CL(12:0/14:1(9Z)/22:1(9Z)/24:0); 1-MLCL(0:0/16:0/16:0/16:0); 2-MLCL(16:0/16:0/16:0/0:0); CDP-DG(12:0/14:1(9Z)); CDP-DG(22:1(9Z)/24:0); PA(12:0/14:1(9Z)); PGP(16:0/16:0); PG(16:0/16:0); Glycerone phosphate

Reactions of these enzymes among the pathway's metabolites:
1. PA(12:0/14:1(9Z)) + Hydrogen Ion + Cytidine triphosphate => Pyrophosphate + CDP-DG(12:0/14:1(9Z)); enzyme: Phosphatidate cytidylyltransferase (CDS1), Phosphatidate cytidylyltransferase, mitochondrial (TAM41)
2. CDP-DG(12:0/14:1(9Z)) + Glycerol 3-phosphate => PGP(16:0/16:0) + Hydrogen Ion + Cytidine monophosphate; enzyme: CDP-diacylglycerol--glycerol-3-phosphate 3-phosphatidyltransferase (PGS1)
3. PGP(16:0/16:0) + water => phosphate + PG(16:0/16:0); enzyme: Phosphatidylglycerophosphatase GEP4, mitochondrial (GEP4)
4. PG(16:0/16:0) + CDP-DG(22:1(9Z)/24:0) => Cytidine monophosphate + Hydrogen Ion + CL(12:0/14:1(9Z)/22:1(9Z)/24:0); enzyme: Cardiolipin synthase (CRD1)
5. CL(12:0/14:1(9Z)/22:1(9Z)/24:0) => 1-MLCL(0:0/16:0/16:0/16:0); enzyme: Cld1p (N1P9W4)
6. 2-MLCL(16:0/16:0/16:0/0:0) => CL(12:0/14:1(9Z)/22:1(9Z)/24:0); enzyme: Taz1p (N1NWI7)